Cell Envelope Biosynthesis in Bacillus methanolicus MGA3
Subsystem of Bacillus methanolicus MGA3 (MSB4MCF/Microbial-Cell-Factories), a genome-scale metabolic model of Bacillus methanolicus MGA3. It holds 86 reactions and 41 genes.
The model file names no subsystems; reactions are grouped by the subsystem or pathway that their identifiers have in BiGG, VMH, KEGG or MetaCyc, so a group may be only a fragment of its pathway.

- D-Glucose 1-phosphate + H+ + UTP -> Diphosphate + UDPglucose in the cytosol. UTP-glucose-1-phosphate uridylyltransferase (irreversible) (EC 2.7.7.64, 2.7.7.9), encoded by BMMGA3_RS15830 or BMMGA3_RS15035 or BMMGA3_RS04745.
- H2O + 2 NAD+ + UDPglucose -> 3 H+ + 2 NADH + UDP-D-glucuronate in the cytosol. UDPglucose 6-dehydrogenase (EC 1.1.1.22), encoded by BMMGA3_RS14725 or BMMGA3_RS04750.
- cis-dec-3-enoyl-[acyl-carrier protein] (n-C10:1) + H+ + Malonyl-[acyl-carrier protein] -> 3-oxo-cis-dodec-5-enoyl-[acyl-carrier protein] + acyl carrier protein + CO2 in the cytosol. _3-oxoacyl-[acyl-carrier-protein] synthase (n-C12:1) (EC 2.3.1.41), encoded by BMMGA3_RS04405 and BMMGA3_RS04410.
- 3-oxo-cis-dodec-5-enoyl-[acyl-carrier protein] + H+ + NADPH -> (R)-3-hydroxy-cis-dodec-5-enoyl-[acyl-carrier protein] + NADP+ in the cytosol. 3-oxoacyl-[acyl-carrier-protein] reductase (n-C12:1) (EC 1.1.1.100), encoded by BMMGA3_RS05790 and BMMGA3_RS09585 and BMMGA3_RS06290 and BMMGA3_RS04990.
- (R)-3-hydroxy-cis-dodec-5-enoyl-[acyl-carrier protein] -> H2O + trans-3-cis-5-dodecenoyl-[acyl-carrier protein] in the cytosol. _3-hydroxyacyl-[acyl-carrier-protein] dehydratase (n-C12:1) (EC 4.2.1.61), encoded by BMMGA3_RS15310.
- H+ + NADPH + trans-3-cis-5-dodecenoyl-[acyl-carrier protein] -> cis-dodec-5-enoyl-[acyl-carrier protein] (n-C12:1) + NADP+ in the cytosol. enoyl-[acyl-carrier-protein] reductase (NADPH) (n-C12:1) (EC 1.3.1.10), encoded by BMMGA3_RS04535.
- cis-dodec-5-enoyl-[acyl-carrier protein] (n-C12:1) + H+ + Malonyl-[acyl-carrier protein] -> 3-oxo-cis-myristol-7-eoyl-[acyl-carrier protein] + acyl carrier protein + CO2 in the cytosol. _3-oxoacyl-[acyl-carrier-protein] synthase (n-C14:1) (EC 2.3.1.41), encoded by BMMGA3_RS04405 and BMMGA3_RS04410.
- 3-oxo-cis-myristol-7-eoyl-[acyl-carrier protein] + H+ + NADPH -> (R)-3-hydroxy-cis-myristol-7-eoyl-[acyl-carrier protein] + NADP+ in the cytosol. 3-oxoacyl-[acyl-carrier-protein] reductase (n-C14:1) (EC 1.1.1.100), encoded by BMMGA3_RS05790 and BMMGA3_RS09585 and BMMGA3_RS06290 and BMMGA3_RS04990.
- (R)-3-hydroxy-cis-myristol-7-eoyl-[acyl-carrier protein] -> H2O + trans-3-cis-7-myristoleoyl-[acyl-carrier protein] in the cytosol. _3-hydroxyacyl-[acyl-carrier-protein] dehydratase (n-C14:1) (EC 4.2.1.61), encoded by BMMGA3_RS15310.
- H+ + NADPH + trans-3-cis-7-myristoleoyl-[acyl-carrier protein] -> NADP+ + cis-tetradec-7-enoyl-[acyl-carrier protein] (n-C14:1) in the cytosol. enoyl-[acyl-carrier-protein] reductase (NADPH) (n-C14:1) (EC 1.3.1.10), encoded by BMMGA3_RS04535.
- H+ + Malonyl-[acyl-carrier protein] + cis-tetradec-7-enoyl-[acyl-carrier protein] (n-C14:1) -> 3-oxo-cis-palm-9-eoyl-[acyl-carrier protein] + acyl carrier protein + CO2 in the cytosol. _3-oxoacyl-[acyl-carrier-protein] synthase (n-C16:1) (EC 2.3.1.41), encoded by BMMGA3_RS04405 and BMMGA3_RS04410.
- 3-oxo-cis-palm-9-eoyl-[acyl-carrier protein] + H+ + NADPH -> (R)-3-hydroxy-cis-palm-9-eoyl-[acyl-carrier protein] + NADP+ in the cytosol. 3-oxoacyl-[acyl-carrier-protein] reductase (n-C16:1) (EC 1.1.1.100), encoded by BMMGA3_RS05790 and BMMGA3_RS09585 and BMMGA3_RS06290 and BMMGA3_RS04990.
- (R)-3-hydroxy-cis-palm-9-eoyl-[acyl-carrier protein] -> H2O + trans-3-cis-9-palmitoleoyl-[acyl-carrier protein] in the cytosol. _3-hydroxyacyl-[acyl-carrier-protein] dehydratase (n-C16:1) (EC 4.2.1.61), encoded by BMMGA3_RS15310.
- H+ + NADPH + trans-3-cis-9-palmitoleoyl-[acyl-carrier protein] -> cis-hexadec-9-enoyl-[acyl-carrier protein] (n-C16:1) + NADP+ in the cytosol. enoyl-[acyl-carrier-protein] reductase (NADPH) (n-C16:1) (EC 1.3.1.10), encoded by BMMGA3_RS04535.
- H+ + cis-hexadec-9-enoyl-[acyl-carrier protein] (n-C16:1) + Malonyl-[acyl-carrier protein] -> 3-oxo-cis-vacc-11-enoyl-[acyl-carrier protein] + acyl carrier protein + CO2 in the cytosol. 3-oxoacyl-[acyl-carrier-protein] synthase (n-C18:1) (EC 2.3.1.179), encoded by BMMGA3_RS04405 and BMMGA3_RS04410.
- 3-oxo-cis-vacc-11-enoyl-[acyl-carrier protein] + H+ + NADPH -> (R)-3-hydroxy-cis-vacc-11-enoyl-[acyl-carrier protein] + NADP+ in the cytosol. 3-oxoacyl-[acyl-carrier-protein] reductase (n-C18:1) (EC 1.1.1.100), encoded by BMMGA3_RS05790 and BMMGA3_RS09585 and BMMGA3_RS06290 and BMMGA3_RS04990.
- (R)-3-hydroxy-cis-vacc-11-enoyl-[acyl-carrier protein] -> H2O + trans-3-cis-11-vacceoyl-[acyl-carrier protein] in the cytosol. _3-hydroxyacyl-[acyl-carrier-protein] dehydratase (n-C18:1) (EC 4.2.1.61), encoded by BMMGA3_RS15310.
- H+ + NADPH + trans-3-cis-11-vacceoyl-[acyl-carrier protein] -> NADP+ + cis-octadec-11-enoyl-[acyl-carrier protein] (n-C18:1) in the cytosol. enoyl-[acyl-carrier-protein] reductase (NADPH) (n-C18:1) (EC 1.3.1.10), encoded by BMMGA3_RS04535.
- H+ + NADH + trans-3-cis-11-vacceoyl-[acyl-carrier protein] -> NAD+ + cis-octadec-11-enoyl-[acyl-carrier protein] (n-C18:1) in the cytosol. enoyl-[acyl-carrier-protein] reductase (NADH) (n-C18:1) (EC 1.3.1.9), encoded by BMMGA3_RS04535.
- H+ + NADH + trans-3-cis-9-palmitoleoyl-[acyl-carrier protein] -> cis-hexadec-9-enoyl-[acyl-carrier protein] (n-C16:1) + NAD+ in the cytosol. enoyl-[acyl-carrier-protein] reductase (NADH) (n-C16:1) (EC 1.3.1.9), encoded by BMMGA3_RS04535.
- H+ + NADH + trans-3-cis-7-myristoleoyl-[acyl-carrier protein] -> NAD+ + cis-tetradec-7-enoyl-[acyl-carrier protein] (n-C14:1) in the cytosol. enoyl-[acyl-carrier-protein] reductase (NADH) (n-C14:1) (EC 1.3.1.9), encoded by BMMGA3_RS04535.
- H+ + NADH + trans-3-cis-5-dodecenoyl-[acyl-carrier protein] -> cis-dodec-5-enoyl-[acyl-carrier protein] (n-C12:1) + NAD+ in the cytosol. enoyl-[acyl-carrier-protein] reductase (NADH) (n-C12:1) (EC 1.3.1.9), encoded by BMMGA3_RS04535.
- D-Glucosamine 1-phosphate <-> D-Glucosamine 6-phosphate in the cytosol. phosphoglucosamine mutase (EC 5.4.2.10), encoded by BMMGA3_RS01020.
- D-Fructose 6-phosphate + L-Glutamine -> D-Glucosamine 6-phosphate + L-Glutamate in the cytosol. glutamine-fructose-6-phosphate transaminase (EC 2.6.1.16), encoded by BMMGA3_RS01025.
- D-Glutamate <-> L-Glutamate in the cytosol. glutamate racemase (EC 5.1.1.3), encoded by BMMGA3_RS12350.
- GDP-D-mannose -> GDP-4-dehydro-6-deoxy-D-mannose + H2O in the cytosol. GDP-D-mannose dehydratase (EC 4.2.1.47), encoded by BMMGA3_RS06885.
- 2 D-Alanine + ATP -> ADP + D-Alanyl-D-alanine + H+ + Phosphate in the cytosol. D-alanine-D-alanine ligase (reversible) (EC 6.3.2.4), encoded by BMMGA3_RS01245.
- D-Alanyl-D-alanine + ATP + UDP-N-acetylmuramoyl-L-alanyl-D-gamma-glutamyl-meso-2,6-diaminopimelate -> ADP + H+ + Phosphate + UDP-N-acetylmuramoyl-L-alanyl-D-glutamyl-meso-2,6-diaminopimeloyl-D-alanyl-D-alanine in the cytosol. UDP-N-acetylmuramoyl-L-alanyl-D-glutamyl-meso-2,6-diaminopimeloyl-D-alanyl-D-alanine synthetase (EC 6.3.2.10), encoded by BMMGA3_RS01250.
- Undecaprenyl phosphate + UDP-N-acetylmuramoyl-L-alanyl-D-glutamyl-meso-2,6-diaminopimeloyl-D-alanyl-D-alanine -> Undecaprenyl-diphospho-N-acetylmuramoyl-L-alanyl-D-glutamyl-meso-2,6-diaminopimeloyl-D-alanyl-D-alanine + UMP in the cytosol. phospho-N-acetylmuramoyl-pentapeptide-transferase (meso-2,6-diaminopimelate) (EC 2.7.8.13), encoded by BMMGA3_RS05480.
- UDP-N-acetyl-D-glucosamine + Undecaprenyl-diphospho-N-acetylmuramoyl-L-alanyl-D-glutamyl-meso-2,6-diaminopimeloyl-D-alanyl-D-alanine -> H+ + Undecaprenyl-diphospho-N-acetylmuramoyl-(N-acetylglucosamine)-L-ala-D-glu-meso-2,6-diaminopimeloyl-D-ala-D-ala + UDP in the cytosol. UDP-N-acetylglucosamine-N-acetylmuramyl-(pentapeptide)pyrophosphoryl-undecaprenol N-acetylglucosamine transferase (EC 2.4.1.227), encoded by BMMGA3_RS05495.
- UDP-N-acetyl-D-glucosamine + Undecaprenyl phosphate <-> UMP + Undecaprenyl diphospho N-acetyl-glucosamine in the cytosol. UDP-N-acetylglucosamine:undecaprenylphosphate N-acetylglucosamine -1-phosphate transferase, encoded by BMMGA3_RS14650.
- dTTP + D-Glucose 1-phosphate + H+ -> dTDPglucose + Diphosphate in the cytosol. glucose-1-phosphate thymidylyltransferase (EC 2.7.7.24), encoded by BMMGA3_RS06830.
- dTDPglucose -> dTDP-4-dehydro-6-deoxy-D-glucose + H2O in the cytosol. dTDPglucose 4,6-dehydratase (EC 4.2.1.46), encoded by BMMGA3_RS06835.
- Acetoacetyl-ACP + H+ + NADPH <-> (3R)-3-Hydroxyacyl-[acyl-carrier protein] + NADP+ in the cytosol. 3-oxoacyl-[acyl-carrier-protein] reductase (n-C4:0) (EC 1.1.1.100), encoded by BMMGA3_RS05790 and BMMGA3_RS09585 and BMMGA3_RS06290 and BMMGA3_RS04990.
- (3R)-3-Hydroxyacyl-[acyl-carrier protein] -> But-2-enoyl-[acyl-carrier protein] + H2O in the cytosol. _3-hydroxyacyl-[acyl-carrier-protein] dehydratase (n-C4:0) (EC 4.2.1.58), encoded by BMMGA3_RS15310.
- But-2-enoyl-[acyl-carrier protein] + H+ + NADH -> Butyryl-ACP (n-C4:0ACP) + NAD+ in the cytosol. enoyl-[acyl-carrier-protein] reductase (NADH) (n-C4:0) (EC 2.3.1.-), encoded by BMMGA3_RS04535.
- Butyryl-ACP (n-C4:0ACP) + H+ + Malonyl-[acyl-carrier protein] -> 3-Oxohexanoyl-[acyl-carrier protein] + acyl carrier protein + CO2 in the cytosol. _3-oxoacyl-[acyl-carrier-protein] synthase (n-C6:0) (EC 2.3.1.86), encoded by BMMGA3_RS04405 and BMMGA3_RS04410.
- 3-Oxohexanoyl-[acyl-carrier protein] + H+ + NADPH <-> (R)-3-Hydroxyhexanoyl-[acyl-carrier protein] + NADP+ in the cytosol. 3-oxoacyl-[acyl-carrier-protein] reductase (n-C6:0) (EC 1.1.1.100, 2.3.1.-, 2.3.1.85, 2.3.1.86), encoded by BMMGA3_RS05790 and BMMGA3_RS09585 and BMMGA3_RS06290 and BMMGA3_RS04990.
- (R)-3-Hydroxyhexanoyl-[acyl-carrier protein] -> H2O + trans-Hex-2-enoyl-[acyl-carrier protein] in the cytosol. _3-hydroxyacyl-[acyl-carrier-protein] dehydratase (n-C6:0) (EC 2.3.1.-, 2.3.1.85, 2.3.1.86, 4.2.1.58, 4.2.1.59), encoded by BMMGA3_RS15310.
- H+ + NADH + trans-Hex-2-enoyl-[acyl-carrier protein] -> Hexanoyl-ACP (n-C6:0ACP) + NAD+ in the cytosol. enoyl-[acyl-carrier-protein] reductase (NADH) (n-C6:0) (EC 2.3.1.-), encoded by BMMGA3_RS04535.
- H+ + Hexanoyl-ACP (n-C6:0ACP) + Malonyl-[acyl-carrier protein] -> 3-Oxooctanoyl-[acyl-carrier protein] + acyl carrier protein + CO2 in the cytosol. _3-oxoacyl-[acyl-carrier-protein] synthase (n-C8:0) (EC 2.3.1.86), encoded by BMMGA3_RS04405 and BMMGA3_RS04410.
- 3-Oxooctanoyl-[acyl-carrier protein] + H+ + NADPH <-> (R)-3-Hydroxyoctanoyl-[acyl-carrier protein] + NADP+ in the cytosol. 3-oxoacyl-[acyl-carrier-protein] reductase (n-C8:0) (EC 1.1.1.100, 2.3.1.-, 2.3.1.85, 2.3.1.86), encoded by BMMGA3_RS05790 and BMMGA3_RS09585 and BMMGA3_RS06290 and BMMGA3_RS04990.
- (R)-3-Hydroxyoctanoyl-[acyl-carrier protein] -> H2O + trans-Oct-2-enoyl-[acyl-carrier protein] in the cytosol. _3-hydroxyacyl-[acyl-carrier-protein] dehydratase (n-C8:0) (EC 2.3.1.-, 2.3.1.85, 2.3.1.86, 4.2.1.58, 4.2.1.59, 4.2.1.61), encoded by BMMGA3_RS15310.
- H+ + NADPH + trans-Oct-2-enoyl-[acyl-carrier protein] -> NADP+ + Octanoyl-ACP (n-C8:0ACP) in the cytosol. enoyl-[acyl-carrier-protein] reductase (NADPH) (n-C8:0) (EC 2.3.1.86), encoded by BMMGA3_RS03355.
- H+ + Malonyl-[acyl-carrier protein] + Octanoyl-ACP (n-C8:0ACP) -> 3-Oxodecanoyl-[acyl-carrier protein] + acyl carrier protein + CO2 in the cytosol. _3-oxoacyl-[acyl-carrier-protein] synthase (n-C10:0) (EC 2.3.1.86), encoded by BMMGA3_RS04405 and BMMGA3_RS04410.
- 3-Oxodecanoyl-[acyl-carrier protein] + H+ + NADPH <-> (R)-3-Hydroxydecanoyl-[acyl-carrier protein] + NADP+ in the cytosol. 3-oxoacyl-[acyl-carrier-protein] reductase (n-C10:0) (EC 1.1.1.100, 2.3.1.-, 2.3.1.85, 2.3.1.86), encoded by BMMGA3_RS05790 and BMMGA3_RS09585 and BMMGA3_RS06290 and BMMGA3_RS04990.
- (R)-3-Hydroxydecanoyl-[acyl-carrier protein] -> H2O + trans-Dec-2-enoyl-[acyl-carrier protein] in the cytosol. _3-hydroxyacyl-[acyl-carrier-protein] dehydratase (n-C10:0) (EC 2.3.1.-, 2.3.1.85, 2.3.1.86, 4.2.1.58, 4.2.1.59, 4.2.1.60, 4.2.1.61), encoded by BMMGA3_RS15310.
- H+ + NADH + trans-Dec-2-enoyl-[acyl-carrier protein] -> Decanoyl-ACP (n-C10:0ACP) + NAD+ in the cytosol. enoyl-[acyl-carrier-protein] reductase (NADH) (n-C10:0) (EC 2.3.1.-), encoded by BMMGA3_RS04535.
- Decanoyl-ACP (n-C10:0ACP) + H+ + Malonyl-[acyl-carrier protein] -> 3-Oxododecanoyl-[acyl-carrier protein] + acyl carrier protein + CO2 in the cytosol. _3-oxoacyl-[acyl-carrier-protein] synthase (n-C12:0) (EC 2.3.1.86), encoded by BMMGA3_RS04405 and BMMGA3_RS04410.
- 3-Oxododecanoyl-[acyl-carrier protein] + H+ + NADPH <-> (R)-3-Hydroxydodecanoyl-[acyl-carrier protein] + NADP+ in the cytosol. 3-oxoacyl-[acyl-carrier-protein] reductase (n-C12:0) (EC 1.1.1.100, 2.3.1.-, 2.3.1.85, 2.3.1.86), encoded by BMMGA3_RS05790 and BMMGA3_RS09585 and BMMGA3_RS06290 and BMMGA3_RS04990.
- (R)-3-Hydroxydodecanoyl-[acyl-carrier protein] -> H2O + trans-Dodec-2-enoyl-[acyl-carrier protein] in the cytosol. _3-hydroxyacyl-[acyl-carrier-protein] dehydratase (n-C12:0) (EC 2.3.1.-, 2.3.1.85, 2.3.1.86, 4.2.1.58, 4.2.1.59, 4.2.1.60, 4.2.1.61), encoded by BMMGA3_RS15310.
- H+ + NADH + trans-Dodec-2-enoyl-[acyl-carrier protein] -> Dodecanoyl-ACP (n-C12:0ACP) + NAD+ in the cytosol. enoyl-[acyl-carrier-protein] reductase (NADH) (n-C12:0) (EC 2.3.1.-), encoded by BMMGA3_RS04535.
- Dodecanoyl-ACP (n-C12:0ACP) + H+ + Malonyl-[acyl-carrier protein] -> 3-Oxotetradecanoyl-[acyl-carrier protein] + acyl carrier protein + CO2 in the cytosol. _3-oxoacyl-[acyl-carrier-protein] synthase (n-C14:0) (EC 2.3.1.86), encoded by BMMGA3_RS04405 and BMMGA3_RS04410.
- 3-Oxotetradecanoyl-[acyl-carrier protein] + H+ + NADPH <-> (R)-3-Hydroxytetradecanoyl-[acyl-carrier protein] + NADP+ in the cytosol. 3-oxoacyl-[acyl-carrier-protein] reductase (n-C14:0) (EC 1.1.1.100, 2.3.1.-, 2.3.1.85, 2.3.1.86), encoded by BMMGA3_RS05790 and BMMGA3_RS09585 and BMMGA3_RS06290 and BMMGA3_RS04990.
- (R)-3-Hydroxytetradecanoyl-[acyl-carrier protein] -> H2O + trans-Tetradec-2-enoyl-[acyl-carrier protein] in the cytosol. _3-hydroxyacyl-[acyl-carrier-protein] dehydratase (n-C14:0) (EC 2.3.1.-, 2.3.1.85, 2.3.1.86, 4.2.1.59, 4.2.1.61), encoded by BMMGA3_RS15310.
- H+ + NADH + trans-Tetradec-2-enoyl-[acyl-carrier protein] -> Myristoyl-ACP (n-C14:0ACP) + NAD+ in the cytosol. enoyl-[acyl-carrier-protein] reductase (NADH) (n-C14:0) (EC 2.3.1.-), encoded by BMMGA3_RS04535.
- H+ + Malonyl-[acyl-carrier protein] + Myristoyl-ACP (n-C14:0ACP) -> 3-Oxohexadecanoyl-[acyl-carrier protein] + acyl carrier protein + CO2 in the cytosol. _3-oxoacyl-[acyl-carrier-protein] synthase (n-C16:0) (EC 2.3.1.86), encoded by BMMGA3_RS04405 and BMMGA3_RS04410.
- 3-Oxohexadecanoyl-[acyl-carrier protein] + H+ + NADPH <-> R-3-hydroxypalmitoyl-[acyl-carrier protein] + NADP+ in the cytosol. 3-oxoacyl-[acyl-carrier-protein] reductase (n-C16:0) (EC 1.1.1.100, 2.3.1.-, 2.3.1.85, 2.3.1.86), encoded by BMMGA3_RS05790 and BMMGA3_RS09585 and BMMGA3_RS06290 and BMMGA3_RS04990.
- R-3-hydroxypalmitoyl-[acyl-carrier protein] -> H2O + trans-Hexadec-2-enoyl-[acyl-carrier protein] in the cytosol. _3-hydroxyacyl-[acyl-carrier-protein] dehydratase (n-C16:0) (EC 2.3.1.-, 2.3.1.85, 2.3.1.86, 4.2.1.59, 4.2.1.61), encoded by BMMGA3_RS15310.
- H+ + NADH + trans-Hexadec-2-enoyl-[acyl-carrier protein] -> NAD+ + Palmitoyl-ACP (n-C16:0ACP) in the cytosol. enoyl-[acyl-carrier-protein] reductase (NADH) (n-C16:0) (EC 1.3.1.9), encoded by BMMGA3_RS04535.
- H+ + Malonyl-[acyl-carrier protein] + Palmitoyl-ACP (n-C16:0ACP) -> 3-Oxooctadecanoyl-[acyl-carrier protein] + acyl carrier protein + CO2 in the cytosol. _3-oxoacyl-[acyl-carrier-protein] synthase (n-C18:0) (EC 2.3.1.41), encoded by BMMGA3_RS04405 and BMMGA3_RS04410.
- 3-Oxooctadecanoyl-[acyl-carrier protein] + H+ + NADPH <-> (R)-3-Hydroxyoctadecanoyl-[acyl-carrier protein] + NADP+ in the cytosol. 3-oxoacyl-[acyl-carrier-protein] reductase (n-C18:0) (EC 1.1.1.100), encoded by BMMGA3_RS05790 and BMMGA3_RS09585 and BMMGA3_RS06290 and BMMGA3_RS04990.
- (R)-3-Hydroxyoctadecanoyl-[acyl-carrier protein] -> H2O + trans-octadec-2-enoyl-[acyl-carrier protein] in the cytosol. _3-hydroxyacyl-[acyl-carrier-protein] dehydratase (n-C18:0) (EC 2.3.1.-, 4.2.1.-, 4.2.1.61), encoded by BMMGA3_RS15310.
- H+ + NADH + trans-octadec-2-enoyl-[acyl-carrier protein] -> NAD+ + Octadecanoyl-ACP (n-C18:0ACP) in the cytosol. enoyl-[acyl-carrier-protein] reductase (NADH) (n-C18:0) (EC 1.3.1.9), encoded by BMMGA3_RS04535.
- H+ + NADPH + trans-octadec-2-enoyl-[acyl-carrier protein] -> NADP+ + Octadecanoyl-ACP (n-C18:0ACP) in the cytosol. enoyl-[acyl-carrier-protein] reductase (NADPH) (n-C18:0) (EC 1.3.1.10), encoded by BMMGA3_RS04535.
- H+ + NADPH + trans-Hexadec-2-enoyl-[acyl-carrier protein] -> NADP+ + Palmitoyl-ACP (n-C16:0ACP) in the cytosol. enoyl-[acyl-carrier-protein] reductase (NADPH) (n-C16:0) (EC 1.3.1.10), encoded by BMMGA3_RS04535.
- H+ + NADPH + trans-Tetradec-2-enoyl-[acyl-carrier protein] -> Myristoyl-ACP (n-C14:0ACP) + NADP+ in the cytosol. enoyl-[acyl-carrier-protein] reductase (NADPH) (n-C14:0) (EC 2.3.1.86), encoded by BMMGA3_RS03355.
- H+ + NADPH + trans-Dodec-2-enoyl-[acyl-carrier protein] -> Dodecanoyl-ACP (n-C12:0ACP) + NADP+ in the cytosol. enoyl-[acyl-carrier-protein] reductase (NADPH) (n-C12:0) (EC 2.3.1.86), encoded by BMMGA3_RS03355.
- H+ + NADPH + trans-Dec-2-enoyl-[acyl-carrier protein] -> Decanoyl-ACP (n-C10:0ACP) + NADP+ in the cytosol. enoyl-[acyl-carrier-protein] reductase (NADPH) (n-C10:0) (EC 2.3.1.86), encoded by BMMGA3_RS03355.
- H+ + NADH + trans-Oct-2-enoyl-[acyl-carrier protein] -> NAD+ + Octanoyl-ACP (n-C8:0ACP) in the cytosol. enoyl-[acyl-carrier-protein] reductase (NADH) (n-C8:0) (EC 2.3.1.-), encoded by BMMGA3_RS04535.
- H+ + NADPH + trans-Hex-2-enoyl-[acyl-carrier protein] -> Hexanoyl-ACP (n-C6:0ACP) + NADP+ in the cytosol. enoyl-[acyl-carrier-protein] reductase (NADPH) (n-C6:0) (EC 2.3.1.86), encoded by BMMGA3_RS03355.
- But-2-enoyl-[acyl-carrier protein] + H+ + NADPH -> Butyryl-ACP (n-C4:0ACP) + NADP+ in the cytosol. enoyl-[acyl-carrier-protein] reductase (NADPH) (n-C4:0) (EC 2.3.1.86), encoded by BMMGA3_RS03355.
- H2O + 1D-myo-Inositol 1-phosphate -> myo-Inositol + Phosphate in the cytosol. myo-inositol 1-phosphatase (EC 3.1.3.25), encoded by BMMGA3_RS05190 or BMMGA3_RS07770.
- Acetyl-CoA + D-Glucosamine 1-phosphate -> N-Acetyl-D-glucosamine 1-phosphate + CoA + H+ in the cytosol. glucosamine-1-phosphate N-acetyltransferase (EC 2.3.1.157, 2.3.1.4), encoded by BMMGA3_RS00295.
- N-Acetyl-D-glucosamine 1-phosphate + H+ + UTP -> Diphosphate + UDP-N-acetyl-D-glucosamine in the cytosol. UDP-N-acetylglucosamine diphosphorylase (EC 2.7.7.23), encoded by BMMGA3_RS00295.
- UDP-N-acetyl-D-glucosamine <-> UDP-N-acetyl-D-mannosamine in the cytosol. UDP-N-acetylglucosamine 2-epimerase (EC 5.1.3.14), encoded by BMMGA3_RS14615.
- H2O + 2 NAD+ + UDP-N-acetyl-D-mannosamine -> 3 H+ + 2 NADH + UDP-N-acetyl-D-mannosaminouronate in the cytosol. UDP-N-acetyl-D-mannosamine oxidoreductase (EC 1.1.1.336), encoded by BMMGA3_RS14630.
- Phosphoenolpyruvate + UDP-N-acetyl-D-glucosamine -> Phosphate + UDP-N-acetyl-3-O-(1-carboxyvinyl)-D-glucosamine in the cytosol. UDP-N-acetylglucosamine 1-carboxyvinyltransferase (EC 2.5.1.7), encoded by BMMGA3_RS15370 and BMMGA3_RS15575.
- H+ + NADPH + UDP-N-acetyl-3-O-(1-carboxyvinyl)-D-glucosamine -> NADP+ + UDP-N-acetylmuramate in the cytosol. UDP-N-acetylenolpyruvoylglucosamine reductase (EC 1.3.1.98), encoded by BMMGA3_RS05500.
- L-Alanine + ATP + UDP-N-acetylmuramate -> ADP + H+ + Phosphate + UDP-N-acetylmuramoyl-L-alanine in the cytosol. UDP-N-acetylmuramoyl-L-alanine synthetase (EC 6.3.2.8), encoded by BMMGA3_RS12900.
- ATP + D-Glutamate + UDP-N-acetylmuramoyl-L-alanine -> ADP + H+ + Phosphate + UDP-N-acetylmuramoyl-L-alanyl-D-glutamate in the cytosol. UDP-N-acetylmuramoyl-L-alanyl-D-glutamate synthetase (EC 6.3.2.9), encoded by BMMGA3_RS05485.
- meso-2,6-Diaminoheptanedioate + ATP + UDP-N-acetylmuramoyl-L-alanyl-D-glutamate -> ADP + H+ + Phosphate + UDP-N-acetylmuramoyl-L-alanyl-D-gamma-glutamyl-meso-2,6-diaminopimelate in the cytosol. UDP-N-acetylmuramoyl-L-alanyl-D-glutamyl-meso-2,6-diaminopimelate synthetase (EC 6.3.2.13), encoded by BMMGA3_RS05475.
- UDPgalactose -> UDP-D-galacto-1,4-furanose in the cytosol. UDPgalactopyranose mutase (EC 5.4.99.9), encoded by BMMGA3_RS15020.
- dTDP-4-dehydro-6-deoxy-L-mannose + H+ + NADPH -> dTDP-L-rhamnose + NADP+ in the cytosol. dTDP-4-dehydrorhamnose reductase (EC 1.1.1.133), encoded by BMMGA3_RS06840.
- H2O + Undecaprenyl diphosphate -> H+ + Phosphate + Undecaprenyl phosphate in the cytosol. undecaprenyl-diphosphatase, encoded by BMMGA3_RS01820 and BMMGA3_RS09565.
- Ethanolamine -> Acetaldehyde + Ammonium in the cytosol. Ethanolamine ammonia-lyase (EC 4.3.1.7), encoded by NEED_CURATION.